Exchange and demand reactions in Mycoplasmoides pneumoniae 54089
Subsystem of 1263756.3 (emmamglass/Bacterial_Pathogens_GENRE_Database), a genome-scale metabolic model of Mycoplasmoides pneumoniae 54089. It holds 47 reactions.

Boundary reactions, extracellular, both ways: L-met-L-ala; 3-Methyl-2-oxobutanoate; PRPP; L-Histidine; FADH2; Dethiobiotin; Fe2+; Episterol; TPP; Ca2+; Mg; Squalene 2,3-oxide; Glycerophosphoglycerol; L-Valine; Na+; N2; Co3+; hexacosanoate; Oxidized glutathione; K+; Sulfite; 3MOP; Mn2+; H+; mql7; L-Alanine; L-Arginine; L-Asparagine; L-Aspartate; L-Cysteine; L-Glutamine; L-Glutamate; Glycine; L-Isoleucine; L-Leucine; L-Lysine; L-Methionine; L-Phenylalanine; L-Proline; L-Serine; L-Threonine; L-Tryptophan; L-Tyrosine; D-Glucose; Co2+; Cl-.
Boundary reactions, cytosol, leaves the system: Biomass.